# Cardiolipin Biosynthesis CL(16:0/20:5(5Z,8Z,11Z,14Z,17Z)/18:4(6Z,9Z,12Z,15Z)/20:5(5Z,8Z,11Z,14Z,17Z)) (SMP0281974)

Organism: Mus musculus
Category: Metabolite Pathway / Metabolic

## Summary
Cardiolipin (CL) is an important component of the inner mitochondrial membrane where it constitutes about 20% of the total lipid composition. It is essential for the optimal function of numerous enzymes that are involved in mitochondrial energy metabolism (Wikipedia). Cardiolipin biosynthesis occurs mainly in the mitochondria, but there also exists an alternative synthesis route for CDP-diacylglycerol that takes place in the endoplasmic reticulum. This second route may supplement this pathway. All membrane-localized enzymes are coloured dark green in the image. First, dihydroxyacetone phosphate (or glycerone phosphate) from glycolysis is used by the cytosolic enzyme glycerol-3-phosphate dehydrogenase [NAD(+)] to synthesize sn-glycerol 3-phosphate. Second, the mitochondrial outer membrane enzyme glycerol-3-phosphate acyltransferase esterifies an acyl-group to the sn-1 position of sn-glycerol 3-phosphate to form 1-acyl-sn-glycerol 3-phosphate (lysophosphatidic acid or LPA). Third, the enzyme 1-acyl-sn-glycerol-3-phosphate acyltransferase converts LPA into phosphatidic acid (PA or 1,2-diacyl-sn-glycerol 3-phosphate) by esterifying an acyl-group to the sn-2 position of the glycerol backbone. PA is then transferred to the inner mitochondrial membrane to continue cardiolipin synthesis. Fourth, magnesium-dependent phosphatidate cytidylyltransferase catalyzes the conversion of PA into CDP-diacylglycerol. Fifth, CDP-diacylglycerol--glycerol-3-phosphate 3-phosphatidyltransferase synthesizes phosphatidylglycerophosphate (PGP). Sixth, phosphatidylglycerophosphatase and protein-tyrosine phosphatase dephosphorylates PGP to form phosphatidylglycerol (PG). Last, cardiolipin synthase catalyzes the synthesis of cardiolipin by transferring a phosphatidyl group from a second CDP-diacylglycerol to PG. It requires a divalent metal cation cofactor.

## Reactions among these elements
1. Dihydroxyacetone phosphate + NADH => Glycerol 3-phosphate + NAD; catalysed by Glycerol-3-phosphate dehydrogenase [NAD(+)], cytoplasmic (Gpd1)
2. CDP-DG(16:0/20:5(5Z,8Z,11Z,14Z,17Z)) + Glycerol 3-phosphate => PGP(16:0/20:5(5Z,8Z,11Z,14Z,17Z)) + Cytidine monophosphate; catalysed by CDP-diacylglycerol--glycerol-3-phosphate 3-phosphatidyltransferase, mitochondrial
3. LysoPA(16:0/0:0) + Eicosapentaenoyl-CoA => Coenzyme A + PA(16:0/20:5(5Z,8Z,11Z,14Z,17Z)); catalysed by 1-Acyl-sn-glycerol-3-phosphate acyltransferase epsilon

## Proteins
Glycerol-3-phosphate dehydrogenase [NAD(+)], cytoplasmic (Gpd1, P13707); Glycerol-3-phosphate dehydrogenase [NAD(+)], cytoplasmic (Gpd1, Q5DTS5); 1-Acyl-sn-glycerol-3-phosphate acyltransferase epsilon (Agpat5, Q9D1E8); 1-acyl-sn-glycerol-3-phosphate acyltransferase epsilon (Agpat5, Q8CGN6); Phosphatidate cytidylyltransferase 2 (Cds2, Q99L43); Phosphatidate cytidylyltransferase 2 (Cds2, Q6NSU1); CDP-diacylglycerol--glycerol-3-phosphate 3-phosphatidyltransferase, mitochondrial (Pgs1, Q8BHF7); CDP-diacylglycerol--glycerol-3-phosphate 3-phosphatidyltransferase, mitochondrial (Pgs1, Q8R4R7); Phosphatidylglycerophosphatase and protein-tyrosine phosphatase 1 (Ptpmt1, Q66GT5); Phosphatidylglycerophosphatase and protein-tyrosine phosphatase 1 (Ptpmt1, Q9D622); Glycerol-3-phosphate acyltransferase; Cardiolipin synthase

## Genes in the diagram
Gpam, Crls1

## Metabolites
CDP-DG(16:0/20:5(5Z,8Z,11Z,14Z,17Z)); Coenzyme A; Cytidine monophosphate; Cytidine triphosphate; Dihydroxyacetone phosphate; Eicosapentaenoyl-CoA; Glycerol 3-phosphate; Hydrogen Ion; LysoPA(16:0/0:0); NAD; NADH; PA(16:0/20:5(5Z,8Z,11Z,14Z,17Z)); PG(16:0/16:0); PGP(16:0/20:5(5Z,8Z,11Z,14Z,17Z)); Phosphate; Pyrophosphate; Water

## References
PMID 3027100, PMID 3755721, PMID 3015943, PMID 1721057, PMID 16682971, PMID 16141072